One subsystem of 486.36 (emmamglass/PATHGENN), a genome-scale metabolic model of Neisseria lactamica: 10 reactions and 9 genes.
The model file names no subsystems; reactions are grouped by the subsystem or pathway that their identifiers have in BiGG, VMH, KEGG or MetaCyc, so a group may be only a fragment of its pathway.
Identifiers like nmw:NMAA_0373 are KEGG genes, often of other species, which seem to stand in for this genome's matching genes.

- Chitobiose + H2O <-> 2 N-Acetyl-beta-D-glucosamine in the cytosol. chitobiose N-acetylglucosaminohydrolase (EC 3.2.1.52), encoded by nmw:NMAA_0373 or fls:GLV81_17580.
- CDP-4-dehydro-3,6-dideoxy-D-glucose + H2O + NAD <-> CDP-4-dehydro-6-deoxy-D-glucose + NADH + H+ in the cytosol. CDP-4-dehydro-3,6-dideoxy-D-glucose:NAD+ 3-oxydoreductase (EC 1.17.1.1), encoded by nmi:NMO_1195.
- H2O + NADP + CDP-4-dehydro-3,6-dideoxy-D-glucose <-> NADPH + H+ + CDP-4-dehydro-6-deoxy-D-glucose in the cytosol. CDP-4-dehydro-3,6-dideoxy-D-glucose:NADP+ 3-oxydoreductase (EC 1.17.1.1), encoded by nmi:NMO_1195.
- NADP + UDP-MurNAc <-> NADPH + H+ + UDP-N-acetylglucosamine enolpyruvate in the cytosol. UDP-N-acetylmuramate:NADP+ oxidoreductase (EC 1.1.1.158, 1.3.1.98), encoded by ngo:NGO0394.
- UDP-MurNAc + NAD <-> NADH + H+ + UDP-N-acetylglucosamine enolpyruvate in the cytosol. UDP-N-acetylmuramate:NADP+ oxidoreductase (EC 1.1.1.158, 1.3.1.98), encoded by ngo:NGO0394.
- D-Glucosamine phosphate <-> D-Glucosamine1-phosphate in the cytosol. Phosphoglucosamine Mutase (EC 5.4.2.10), encoded by nmi:NMO_1509.
- D-Glucosamine1-phosphate + Acetyl-CoA -> CoA + H+ + N-Acetyl-D-glucosamine1-phosphate in the cytosol. Glucosamine-1-Phosphate N-Acetyltransferase (EC 2.3.1.157), encoded by nms:NMBM01240355_0041.
- N-Acetyl-D-glucosamine1-phosphate + UTP <-> PPi + UDP-N-acetylglucosamine in the cytosol. Udp-N-Acetylglucosamine Diphosphorylase (EC 2.7.7.23), encoded by nms:NMBM01240355_0041.
- UDP-N-acetylglucosamine + Phosphoenolpyruvate -> UDP-N-acetylglucosamine enolpyruvate + Phosphate in the cytosol. Phosphoenolpyruvate:Udp-N-Acetyl-D-Glucosamine 1-Carboxyvinyl-Transferase (EC 2.5.1.7), encoded by nmd:NMBG2136_0011 or mpli:E1742_16830.
- UDP-N-acetylglucosamine -> UDP-2-acetamido-2,6-dideoxy-beta-L-arabino-4-hexulose + H2O in the cytosol. Udp-N-Acetylglucosamine Hydro-Lyase (Inverting; Udp-2-Acetamido-2,6-Dideoxy-Beta-L-Arabino-Hexos-4-Ulose-Forming) (EC 4.2.1.115), encoded by hmu:Hmuk_1471.

Genes: nmw:NMAA_0373, fls:GLV81_17580, nmd:NMBG2136_0011, mpli:E1742_16830, nmi:NMO_1195, hmu:Hmuk_1471, ngo:NGO0394, nms:NMBM01240355_0041, nmi:NMO_1509

Subsystem: Amino sugar and nucleotide sugar metabolism